One subsystem of Lactobacillus plantarum strain ER (Tjmoutinho/Lactobacillus), a genome-scale metabolic model of Lactiplantibacillus plantarum: 5 reactions and 6 genes.
The model file names no subsystems; reactions are grouped by the subsystem or pathway that their identifiers have in BiGG, VMH, KEGG or MetaCyc, so a group may be only a fragment of its pathway.

1. L-cysteinylglycine dipeptidase, EC 3.4.11.1, 3.4.11.2, 3.4.11.23
   H2O + Cys-Gly <=> Glycine + L-Cysteine  (cytosol)
   Genes: (1590_._199_._peg_._443 or 1590_._199_._peg_._444) or 1590_._199_._peg_._3391

2. gamma-L-Glutamyl-L-cysteine:glycine ligase (ADP-forming), EC 6.3.2.3
   ATP + Glycine + gamma-Glutamylcysteine => ADP + Phosphate + GSH + H+  (cytosol)
   Genes: 1590_._199_._peg_._3177

3. Glutathione:hydrogen-peroxide oxidoreductase, EC 1.11.1.9
   H2O2 + 2 GSH => 2 H2O + Oxidized glutathione  (cytosol)
   Genes: 1590_._199_._peg_._504 or 1590_._199_._peg_._504

4. Thiosulfate:thiol sulfurtransferase, EC 2.8.1.3
   2 GSH + H2S2O3 <=> H+ + Sulfite + Oxidized glutathione + H2S  (cytosol)
   Genes: 1590_._199_._peg_._2077

5. L-Glutamate:L-cysteine gamma-ligase (ADP-forming), EC 6.3.2.2
   ATP + L-Glutamate + L-Cysteine => ADP + Phosphate + H+ + gamma-Glutamylcysteine  (cytosol)
   Genes: 1590_._199_._peg_._3177

Subsystem: Glutathione metabolism